213.62 (emmamglass/PATHGENN): Transport
Organism: Helicobacter cinaedi
31 reactions.
The model file names no subsystems; reactions are grouped by the subsystem or pathway that their identifiers have in BiGG, VMH, KEGG or MetaCyc, so a group may be only a fragment of its pathway.

- K+ [extracellular] → K+ [cytosol]. Potassium uptake (EC 1.A.1.-.-), no gene assigned.
- L-Methionine [extracellular] → L-Methionine [cytosol]. L-methionine transport via diffusion (extracellular to periplasm), no gene assigned.
- L-Histidine [extracellular] → L-Histidine [cytosol]. L-histidine transport via diffusion (extracellular to periplasm), no gene assigned.
- L-Arginine [extracellular] → L-Arginine [cytosol]. L-arginine transport via diffusion (extracellular to periplasm), no gene assigned.
- BIOT [extracellular] → BIOT [cytosol]. TRANS-RXN0-240.cp, no gene assigned.
- Mn2+ [extracellular] → Mn2+ [cytosol]. manganese transport in via permease (no H+), no gene assigned.
- Cl- [extracellular] → Cl- [cytosol]. chloride (Cl-1) transport via diffusion (extracellular to periplasm), no gene assigned.
- Phosphate [extracellular] → Phosphate [cytosol]. phosphate transport via diffusion (extracellular to periplasm), no gene assigned.
- Nicotinamide [extracellular] → Nicotinamide [cytosol]. Nicotinamide Transport, no gene assigned.
- L-Lysine [extracellular] → L-Lysine [cytosol]. L-lysine transport via diffusion (extracellular to periplasm), no gene assigned.
- Mg [extracellular] → Mg [cytosol]. magnesium transport in/out via permease (no H+) (EC 1.A.35.-.-), no gene assigned.
- Co2+ [extracellular] → Co2+ [cytosol]. cobalt (Co+2) transport via diffusion (extracellular to periplasm), no gene assigned.
- Pyridoxol [extracellular] → Pyridoxol [cytosol]. Vitamin B6 Transport (Plasma Membrane), no gene assigned.
- L-Isoleucine [extracellular] → L-Isoleucine [cytosol]. L-isoleucine transport via diffusion (extracellular to periplasm), no gene assigned.
- L-Cysteine [extracellular] → L-Cysteine [cytosol]. L-cysteine transport via diffusion (extracellular to periplasm), no gene assigned.
- L-Glutamate [extracellular] + L-Proline [extracellular] → L-Glutamate [cytosol] + L-Proline [cytosol]. -, no gene assigned.
- L-Valine [extracellular] → L-Valine [cytosol]. Trans-Rxnbwi-115362.Ce.Maizeexp.Val_Val, no gene assigned.
- L-Tryptophan [extracellular] → L-Tryptophan [cytosol]. tryptophan uptake, no gene assigned.
- L-Threonine [extracellular] → L-Threonine [cytosol]. L-threonine transport via diffusion (extracellular to periplasm), no gene assigned.
- L-Tyrosine [extracellular] → L-Tyrosine [cytosol]. L-tyrosine transport via diffusion (extracellular to periplasm), no gene assigned.
- Riboflavin [extracellular] → Riboflavin [cytosol]. Riboflavin permease, no gene assigned.
- Ca2+ [extracellular] → Ca2+ [cytosol]. calcium (Ca+2) transport via diffusion (extracellular to periplasm), no gene assigned.
- Folate [extracellular] → Folate [cytosol]. Folate Transport (Plasma Membrane), no gene assigned.
- L-Leucine [extracellular] → L-Leucine [cytosol]. L-leucine transport via diffusion (extracellular to periplasm), no gene assigned.
- Glycine [extracellular] + Na+ [extracellular] → Glycine [cytosol] + Na+ [cytosol]. glycine transport in via sodium symport (periplasm), no gene assigned.
- L-Aspartate [extracellular] + Na+ [extracellular] → L-Aspartate [cytosol] + Na+ [cytosol]. Aspartate:Na+ symporter, no gene assigned.
- L-Phenylalanine [extracellular] → L-Phenylalanine [cytosol]. L-phenylalanine transport via diffusion (extracellular to periplasm), no gene assigned.
- L-Serine [extracellular] + Na+ [extracellular] → L-Serine [cytosol] + Na+ [cytosol]. L-serine via sodium symport (periplasm), no gene assigned.
- L-Glutamine [extracellular] + Na+ [extracellular] → L-Glutamine [cytosol] + Na+ [cytosol]. Na+ Glutamine symporter, no gene assigned.
- L-Asparagine [extracellular] + Na+ [extracellular] → L-Asparagine [cytosol] + Na+ [cytosol]. Asparagine/Na+ symporter, no gene assigned.
- D-Glucose [extracellular] + Phosphoenolpyruvate [cytosol] → Pyruvate [cytosol] + D-glucose-6-phosphate [cytosol]. D-glucose transport via PEP:Pyr PTS (periplasm), no gene assigned.